One subsystem of 651822.3 (emmamglass/ProbioticsAndWomensHealth), a genome-scale metabolic model of Fretibacterium fastidiosum: 6 reactions and 8 genes.
The model file names no subsystems; reactions are grouped by the subsystem or pathway that their identifiers have in BiGG, VMH, KEGG or MetaCyc, so a group may be only a fragment of its pathway.
Gene identifiers with a prefix, such as amo:Anamo_0553, appear to be sequence matches in KEGG and can belong to other species.

reaction | equation | compartment | EC | gene rule | PMID
Undecaprenyl-diphosphate phosphohydrolase | Bactoprenyl diphosphate + H2O → Undecaprenylphosphate + Phosphate + 2 H+ | cytosol | 3.6.1.27 | amo:Anamo_0553 or tmai:FVE67_06405 | -
Udpmurac(Oyl-L-Ala-D-Gamma-Glu-L-Lys-D-Ala-D-Ala):Undecaprenyl-Phosphate Phospho-N-Acetylmuramoyl-Pentapeptide-Transferase | UDPMurAc(oyl-L-Ala-D-gamma-Glu-L-Lys-D-Ala-D-Ala) + Undecaprenylphosphate ⇌ MurAc(oyl-L-Ala-D-gamma-Glu-L-Lys-D-Ala-D-Ala)-diphospho- undecaprenol + UMP | cytosol | 2.7.8.13 | sbr:SY1_14480 | -
Udp-N-Acetylmuramoyl-L-Alanyl-Gamma-D-Glutamyl-Meso-2,6-Diaminopimeloyl-D-Alanyl-D-Alanine:Undecaprenyl-Phosphate Phospho-N-Acetylmuramoyl-Pentapeptide-Transferase | Undecaprenylphosphate + UDP-N-acetylmuramoyl-L-alanyl-D-glutamyl-6-carboxy-L-lysyl-D-alanyl- D-alanine ⇌ UMP + Undecaprenyl-diphospho-N-acetylmuramoyl-L-alanyl-D-glutamyl-meso-2-6-diaminopimeloyl-D-alanyl-D-alanine | cytosol | 2.7.8.13 | sbr:SY1_14480 | -
Udp-N-Acetyl-D-Glucosamine:Undecaprenyl-Diphospho-N-Acetylmuramoyl-L-Alanyl-Gamma-D-Glutamyl-Meso-2,6-Diaminopimeloyl-D-Alanyl-D-Alanine 4-Beta-N-Acetylglucosaminlytransferase | Undecaprenyl-diphospho-N-acetylmuramoyl-L-alanyl-D-glutamyl-meso-2-6-diaminopimeloyl-D-alanyl-D-alanine + UDP-N-acetylglucosamine ⇌ Undecaprenyl-diphospho-N-acetylmuramoyl--N-acetylglucosamine-L-ala-D-glu-meso-2-6-diaminopimeloyl-D-ala-D-ala + UDP | cytosol | 2.4.1.227 | tli:Tlie_0978 or sbr:SY1_14510 | -
Udp-N-Acetyl-D-Glucosamine:N-Acetyl-Alpha-D-Muramyl(Oyl-L-Ala-Gamma-D-Glu-L-Lys-D-Ala-D-Ala)-Diphosphoundecaprenol 4-Beta-N-Acetylglucosaminlytransferase | MurAc(oyl-L-Ala-D-gamma-Glu-L-Lys-D-Ala-D-Ala)-diphospho- undecaprenol + UDP-N-acetylglucosamine ⇌ Undecaprenyl-diphospho-N-acetylmuramoyl-(N-acetylglucosamine)-L-alanyl-gamma-D-glutamyl-L-lysyl-D-alanyl-D-alanine + UDP | cytosol | 2.4.1.227 | tli:Tlie_0978 or sbr:SY1_14510 | -
Udp-N-Acetylmuramoyl-L-Alanyl-D-Glutamyl-L-Lysine:Alanyl-D-Alanine Ligase (Adp-Forming) | UDP-N-acetylmuramoyl-L-alanyl-D-glutamyl-L-lysine + ATP + Ala-Ala ⇌ UDP-N-acetylmuramoyl-L-alanyl-D-glutamyl-L-lysyl-D-alanyl-D-alanine + ADP + Phosphate + H+ | cytosol | 6.3.2.10 | hmo:HM1_1592 or aco:Amico_0815 or slac:SKTS_14590 | -

Subsystem: Peptidoglycan biosynthesis